Organism: Rattus norvegicus
Category: Metabolic

## Steps
1. NADH + Dihydroxyacetone phosphate + Hydrogen Ion => NAD + Glycerol 3-phosphate; catalyst: Glycerol-3-phosphate dehydrogenase [NAD(+)], cytoplasmic (Gpd1l)
2. Palmityl-CoA + Glycerol 3-phosphate => Coenzyme A + LPA(16:0/0:0); catalyst: Glycerol-3-phosphate acyltransferase 2, mitochondrial (Gpat2)
3. Transport: LPA(16:0/0:0) [Mitochondrial Outer Membrane] => LPA(16:0/0:0) [Endoplasmic Reticulum Membrane]
4. LPA(16:0/0:0) + Adrenoyl-CoA => Coenzyme A + PA(16:0/22:4(7Z,10Z,13Z,16Z)); catalyst: 1-acylglycerol-3-phosphate O-acyltransferase 1
5. PA(16:0/22:4(7Z,10Z,13Z,16Z)) + Water => DG(16:0/22:4(7Z,10Z,13Z,16Z)/0:0) + Phosphate; catalyst: Lipin 2
6. Tetracosanoyl-CoA + DG(16:0/22:4(7Z,10Z,13Z,16Z)/0:0) => Coenzyme A + TG(16:0/22:4(7Z,10Z,13Z,16Z)/24:0); catalyst: Diacylglycerol O-acyltransferase (Dgat1)

## Linked pathways
Glycolysis via Dihydroxyacetone phosphate

## Proteins
Glycerol-3-phosphate dehydrogenase [NAD(+)] (Gpd1l, D3ZAP9); Glycerol-3-phosphate acyltransferase 2, mitochondrial (Gpat2, D3ZI76); 1-acylglycerol-3-phosphate O-acyltransferase 1; Lipin 2; Diacylglycerol O-acyltransferase 1 (Dgat1, Q9ERM3)

## Metabolites
Adrenoyl-CoA; Coenzyme A; DG(16:0/22:4(7Z,10Z,13Z,16Z)/0:0); Dihydroxyacetone phosphate; Glycerol 3-phosphate; Hydrogen Ion; LPA(16:0/0:0); NAD; NADH; PA(16:0/22:4(7Z,10Z,13Z,16Z)); Palmityl-CoA; Phosphate; TG(16:0/22:4(7Z,10Z,13Z,16Z)/24:0); Tetracosanoyl-CoA; Water

## Summary
A triglyceride (TG, triacylglycerol, TAG, or triacylglyceride) is an ester derived from glycerol and three fatty acids. Triglycerides are the main constituents of body fat in humans and other animals, as well as vegetable fat. They are also present in the blood to enable the bidirectional transference of adipose fat and blood glucose from the liver, and are a major component of human skin oils (Wikipedia). De novo biosynthesis of triglycerides is also known as the phosphatidic acid pathway, and it is mainly associated with the liver and adipose tissue. All membrane-localized enzymes are coloured dark green in the image. First, dihydroxyacetone phosphate (or glycerone phosphate) from glycolysis is used by the cytosolic enzyme glycerol-3-phosphate dehydrogenase [NAD(+)] to synthesize sn-glycerol 3-phosphate. Second, the mitochondrial outer membrane enzyme glycerol-3-phosphate acyltransferase esterifies an acyl-group to the sn-1 position of sn-glycerol 3-phosphate to form 1-acyl-sn-glycerol 3-phosphate (lysophosphatidic acid or LPA). The next three steps are localized to the endoplasmic reticulum membrane. The enzyme 1-acyl-sn-glycerol-3-phosphate acyltransferase converts LPA into phosphatidic acid (1,2-diacyl-sn-glycerol 3-phosphate) by esterifying an acyl-group to the sn-2 position of the glycerol backbone. Next, magnesium-dependent phosphatidate phosphatase catalyzes the conversion of phosphatidic acid into diacylglycerol. Last, the enzyme diacylglycerol O-acyltransferase synthesizes triacylglycerol from diacylglycerol and a fatty acyl-CoA.

Pathway: De Novo Triacylglycerol Biosynthesis TG(16:0/22:4(7Z,10Z,13Z,16Z)/24:0) (SMP0089468, PW090488)